A KEGG organism pathway
Organism: Pseudomonas kermanshahensis (Prokaryotes > Bacteria > other Gammaproteobacteria > Pseudomonas)
Genes are placed on KEGG's reference pathway by orthology. The organism may not use every step.
Only part of this genome's gene assignments is listed here. (part 3 of 10)

Reaction sequence 19:
1) Benzoate <=> (1R,6S)-1,6-Dihydroxycyclohexa-2,4-diene-1-carboxylate. Benzoate + NADH + H+ + Oxygen <=> (1R,6S)-1,6-Dihydroxycyclohexa-2,4-diene-1-carboxylate + NAD+ (R05621, EC 1.14.12.10). Catalysed by benzoate/toluate 1,2-dioxygenase subunit alpha: benA (PZ739_13770); benzoate/toluate 1,2-dioxygenase subunit beta: benB (PZ739_13775); benzoate/toluate 1,2-dioxygenase reductase component: benC (PZ739_13780).
2) (1R,6S)-1,6-Dihydroxycyclohexa-2,4-diene-1-carboxylate <=> Catechol. (1R,6S)-1,6-Dihydroxycyclohexa-2,4-diene-1-carboxylate + NAD+ <=> Catechol + NADH + CO2 + H+ (R00813, EC 1.3.1.25). Catalysed by dihydroxycyclohexadiene carboxylate dehydrogenase: PZ739_13785.
3) New starting compound: Toluate <=> cis-1,2-Dihydroxy-4-methylcyclohexa-3,5-diene-1-carboxylate. Toluate + Oxygen + NADH + H+ <=> cis-1,2-Dihydroxy-4-methylcyclohexa-3,5-diene-1-carboxylate + NAD+ (R05290, EC 1.14.12.-). Catalysed by benzoate/toluate 1,2-dioxygenase subunit alpha: benA; benzoate/toluate 1,2-dioxygenase subunit beta: benB; benzoate/toluate 1,2-dioxygenase reductase component: benC.
4) cis-1,2-Dihydroxy-4-methylcyclohexa-3,5-diene-1-carboxylate <=> 4-Methylcatechol. cis-1,2-Dihydroxy-4-methylcyclohexa-3,5-diene-1-carboxylate + NAD+ <=> 4-Methylcatechol + CO2 + NADH + H+ (R05292, EC 1.3.1.67). Catalysed by dihydroxycyclohexadiene carboxylate dehydrogenase: PZ739_13785.
5) New starting compound: o-Toluate <=> 1,2-Dihydroxy-6-methylcyclohexa-3,5-dienecarboxylate. o-Toluate + Oxygen + NADH + H+ <=> 1,2-Dihydroxy-6-methylcyclohexa-3,5-dienecarboxylate + NAD+ (R05428, EC 1.14.12.-). Catalysed by benzoate/toluate 1,2-dioxygenase subunit alpha: benA; benzoate/toluate 1,2-dioxygenase subunit beta: benB; benzoate/toluate 1,2-dioxygenase reductase component: benC.
6) 1,2-Dihydroxy-6-methylcyclohexa-3,5-dienecarboxylate <=> 2,3-Dihydroxytoluene. 1,2-Dihydroxy-6-methylcyclohexa-3,5-dienecarboxylate + NAD+ <=> 2,3-Dihydroxytoluene + NADH + CO2 + H+ (R05314, EC 1.3.1.68). Catalysed by dihydroxycyclohexadiene carboxylate dehydrogenase: PZ739_13785.
7) New starting compound: m-Methylbenzoate <=> 1,6-Dihydroxy-5-methylcyclohexa-2,4-dienecarboxylate. m-Methylbenzoate + NADH + Oxygen + H+ <=> 1,6-Dihydroxy-5-methylcyclohexa-2,4-dienecarboxylate + NAD+ (R05665, EC 1.14.12.-). Catalysed by benzoate/toluate 1,2-dioxygenase subunit alpha: benA; benzoate/toluate 1,2-dioxygenase subunit beta: benB; benzoate/toluate 1,2-dioxygenase reductase component: benC.
8) 1,6-Dihydroxy-5-methylcyclohexa-2,4-dienecarboxylate <=> 2,3-Dihydroxytoluene. 1,6-Dihydroxy-5-methylcyclohexa-2,4-dienecarboxylate + NAD+ <=> 2,3-Dihydroxytoluene + CO2 + NADH + H+ (R05309, EC 1.3.1.-). Catalysed by dihydroxycyclohexadiene carboxylate dehydrogenase: PZ739_13785.

Reaction sequence 20:
1) L-Glutamyl-tRNA(Glu) <=> (S)-4-Amino-5-oxopentanoate. Reaction R04109 (hemA), as in step 2 of reaction sequence 7.
2) (S)-4-Amino-5-oxopentanoate <=> 5-Aminolevulinate. Reaction R02272 (hemL), as in step 3 of reaction sequence 7.
3) 5-Aminolevulinate <=> Porphobilinogen. Reaction R00036 (hemB), as in step 4 of reaction sequence 7.
4) Porphobilinogen <=> Hydroxymethylbilane. Reaction R00084 (hemC), as in step 5 of reaction sequence 7.
5) Hydroxymethylbilane <=> Uroporphyrinogen III. Reaction R03165 (PZ739_00885), as in step 6 of reaction sequence 7.
6) Uroporphyrinogen III <=> Precorrin 2. 2 S-Adenosyl-L-methionine + Uroporphyrinogen III <=> 2 S-Adenosyl-L-homocysteine + Precorrin 2 (R03194, EC 2.1.1.107). Catalysed by uroporphyrin-III C-methyltransferase / precorrin-2 dehydrogenase / sirohydrochlorin ferrochelatase: cysG (PZ739_18690); uroporphyrin-III C-methyltransferase: cobA (PZ739_07995); uroporphyrin-III C-methyltransferase: PZ739_00890.
7) Precorrin 2 <=> Sirohydrochlorin. Precorrin 2 + NAD+ <=> Sirohydrochlorin + NADH + H+ (R03947, EC 1.3.1.76). Catalysed by uroporphyrin-III C-methyltransferase / precorrin-2 dehydrogenase / sirohydrochlorin ferrochelatase: cysG.
8) Sirohydrochlorin <=> Siroheme. Siroheme + 2 H+ <=> Fe2+ + Sirohydrochlorin (R02864, EC 4.99.1.4). Catalysed by uroporphyrin-III C-methyltransferase / precorrin-2 dehydrogenase / sirohydrochlorin ferrochelatase: cysG.

Reaction sequence 21:
1) GTP <=> Formamidopyrimidine nucleoside triphosphate. GTP + H2O <=> Formamidopyrimidine nucleoside triphosphate (R00428, EC 3.5.4.16). Catalysed by GTP cyclohydrolase IA: folE (PZ739_07030); GTP cyclohydrolase IB: folE2 (PZ739_27600).
2) Formamidopyrimidine nucleoside triphosphate <=> 2,5-Diaminopyrimidine nucleoside triphosphate. Formamidopyrimidine nucleoside triphosphate + H2O <=> 2,5-Diaminopyrimidine nucleoside triphosphate + Formate (R05046, EC 3.5.4.16). Catalysed by GTP cyclohydrolase IA: folE; GTP cyclohydrolase IB: folE2.
3) 2,5-Diaminopyrimidine nucleoside triphosphate <=> 2,5-Diamino-6-(5'-triphosphoryl-3',4'-trihydroxy-2'-oxopentyl)-amino-4-oxopyrimidine (R05048, EC 3.5.4.16). Catalysed by GTP cyclohydrolase IA: folE; GTP cyclohydrolase IB: folE2.
4) 2,5-Diamino-6-(5'-triphosphoryl-3',4'-trihydroxy-2'-oxopentyl)-amino-4-oxopyrimidine <=> 7,8-Dihydroneopterin 3'-triphosphate. 7,8-Dihydroneopterin 3'-triphosphate + H2O <=> 2,5-Diamino-6-(5'-triphosphoryl-3',4'-trihydroxy-2'-oxopentyl)-amino-4-oxopyrimidine (R04639, EC 3.5.4.16). Catalysed by GTP cyclohydrolase IA: folE; GTP cyclohydrolase IB: folE2.
5) 7,8-Dihydroneopterin 3'-triphosphate <=> 6-Carboxy-5,6,7,8-tetrahydropterin. 7,8-Dihydroneopterin 3'-triphosphate + H2O <=> 6-Carboxy-5,6,7,8-tetrahydropterin + Acetaldehyde + Triphosphate (R09959, EC 4.1.2.50). Catalysed by 6-pyruvoyltetrahydropterin/6-carboxytetrahydropterin synthase: queD (PZ739_09200).
6) 6-Carboxy-5,6,7,8-tetrahydropterin <=> 7-Carboxy-7-carbaguanine. 6-Carboxy-5,6,7,8-tetrahydropterin <=> 7-Carboxy-7-carbaguanine + Ammonia (R10002, EC 4.3.99.3). Catalysed by 7-carboxy-7-deazaguanine synthase: queE (PZ739_21575).
7) 7-Carboxy-7-carbaguanine <=> 7-Cyano-7-carbaguanine. 2 ATP + Ammonia + 7-Carboxy-7-carbaguanine <=> 2 AMP + 2 Diphosphate + 7-Cyano-7-carbaguanine (R09978, EC 6.3.4.20). Catalysed by 7-cyano-7-deazaguanine synthase: queC (PZ739_21570).
8) 7-Cyano-7-carbaguanine <=> 7-Aminomethyl-7-carbaguanine. 7-Aminomethyl-7-carbaguanine + 2 NADP+ <=> 7-Cyano-7-carbaguanine + 2 NADPH + 2 H+ (R07605, EC 1.7.1.13). Catalysed by 7-cyano-7-deazaguanine reductase: queF (PZ739_08350).

Reaction sequence 22:
1) Phosphoenolpyruvate + D-Erythrose 4-phosphate <=> 2-Dehydro-3-deoxy-D-arabino-heptonate 7-phosphate. Phosphoenolpyruvate + D-Erythrose 4-phosphate + H2O <=> 2-Dehydro-3-deoxy-D-arabino-heptonate 7-phosphate + Orthophosphate (R01826, EC 2.5.1.54). Catalysed by 3-deoxy-7-phosphoheptulonate synthase: PZ739_07225, PZ739_09115, PZ739_13350.
2) 2-Dehydro-3-deoxy-D-arabino-heptonate 7-phosphate <=> 3-Dehydroquinate. 2-Dehydro-3-deoxy-D-arabino-heptonate 7-phosphate <=> 3-Dehydroquinate + Orthophosphate (R03083, EC 4.2.3.4). Catalysed by 3-dehydroquinate synthase: aroB (PZ739_26140).
3) 3-Dehydroquinate <=> 3-Dehydroshikimate. 3-Dehydroquinate <=> 3-Dehydroshikimate + H2O (R03084, EC 4.2.1.10). Catalysed by 3-dehydroquinate dehydratase II: aroQ (PZ739_02910), aroQ (PZ739_09530), PZ739_16840.
4) 3-Dehydroshikimate <=> Shikimate. Shikimate + NADP+ <=> 3-Dehydroshikimate + NADPH + H+ (R02413, EC 1.1.1.25). Catalysed by shikimate dehydrogenase: aroE (PZ739_00140), PZ739_10125.
5) Shikimate <=> Shikimate 3-phosphate. ATP + Shikimate <=> ADP + Shikimate 3-phosphate (R02412, EC 2.7.1.71). Catalysed by shikimate kinase: aroK (PZ739_26145).
6) Shikimate 3-phosphate <=> 5-O-(1-Carboxyvinyl)-3-phosphoshikimate. Phosphoenolpyruvate + Shikimate 3-phosphate <=> Orthophosphate + 5-O-(1-Carboxyvinyl)-3-phosphoshikimate (R03460, EC 2.5.1.19). Catalysed by cyclohexadieny/prephenate dehydrogenase / 3-phosphoshikimate 1-carboxyvinyltransferase: PZ739_06750.
7) 5-O-(1-Carboxyvinyl)-3-phosphoshikimate <=> Chorismate. 5-O-(1-Carboxyvinyl)-3-phosphoshikimate <=> Chorismate + Orthophosphate (R01714, EC 4.2.3.5). Catalysed by chorismate synthase: aroC (PZ739_07065).

Reaction sequence 23:
1) D-Erythrose 4-phosphate <=> 4-Phospho-D-erythronate. D-Erythrose 4-phosphate + NAD+ + H2O <=> 4-Phospho-D-erythronate + NADH + H+ (R01825, EC 1.2.1.72). Catalysed by D-erythrose 4-phosphate dehydrogenase: epd (PZ739_25510).
2) 4-Phospho-D-erythronate <=> 2-Oxo-3-hydroxy-4-phosphobutanoate. 4-Phospho-D-erythronate + NAD+ <=> 2-Oxo-3-hydroxy-4-phosphobutanoate + NADH + H+ (R04210, EC 1.1.1.290). Catalysed by erythronate-4-phosphate dehydrogenase: pdxB (PZ739_08125).
3) 2-Oxo-3-hydroxy-4-phosphobutanoate <=> O-Phospho-4-hydroxy-L-threonine. O-Phospho-4-hydroxy-L-threonine + 2-Oxoglutarate <=> 2-Oxo-3-hydroxy-4-phosphobutanoate + L-Glutamate (R05085, EC 2.6.1.52). Catalysed by phosphoserine aminotransferase: serC (PZ739_06740).
4) O-Phospho-4-hydroxy-L-threonine <=> 2-Amino-3-oxo-4-phosphonooxybutyrate. O-Phospho-4-hydroxy-L-threonine + NAD+ <=> 2-Amino-3-oxo-4-phosphonooxybutyrate + NADH + H+ (R05681, EC 1.1.1.262). Catalysed by 4-hydroxythreonine-4-phosphate dehydrogenase: pdxA (PZ739_02075).
5) 2-Amino-3-oxo-4-phosphonooxybutyrate <=> 3-Amino-2-oxopropyl phosphate. 2-Amino-3-oxo-4-phosphonooxybutyrate <=> 3-Amino-2-oxopropyl phosphate + CO2 (R07406, EC 1.1.1.262). Catalysed by 4-hydroxythreonine-4-phosphate dehydrogenase: pdxA.
6) 3-Amino-2-oxopropyl phosphate <=> Pyridoxine phosphate. 3-Amino-2-oxopropyl phosphate + 1-Deoxy-D-xylulose 5-phosphate <=> Pyridoxine phosphate + Orthophosphate + 2 H2O (R05838, EC 2.6.99.2). Catalysed by pyridoxine 5-phosphate synthase: pdxJ (PZ739_22455).
7) Pyridoxine phosphate <=> Pyridoxal phosphate. Pyridoxine phosphate + Oxygen <=> Hydrogen peroxide + Pyridoxal phosphate (R00278, EC 1.4.3.5). Catalysed by pyridoxamine 5'-phosphate oxidase: PZ739_16995, pdxH (PZ739_22060).

Reaction sequence 24:
1) UDP <=> dUDP. Reaction R02018 (PZ739_21785, PZ739_21795), as in step 7 of reaction sequence 16.
2) dUDP <=> dUTP. Reaction R02331 (ndk), as in step 8 of reaction sequence 16.
3) dUTP <=> dUMP. dUTP + H2O <=> dUMP + Diphosphate (R02100, EC 3.6.1.23). Catalysed by dUTP diphosphatase: dut (PZ739_27205).
4) dUMP <=> dTMP. dUMP + 5,10-Methylenetetrahydrofolate <=> Dihydrofolate + dTMP (R02101, EC 2.1.1.45). Catalysed by thymidylate synthase: PZ739_26465. Alternatively: 5,10-Methylenetetrahydrofolate + dUMP + NADPH + H+ <=> Tetrahydrofolate + dTMP + NADP+ (R06613, EC 2.1.1.148). Catalysed by thymidylate synthase (FAD): thyX (PZ739_01380).
5) dTMP <=> dTDP. ATP + dTMP <=> ADP + dTDP (R02094, EC 2.7.4.9). Catalysed by dTMP kinase: tmk (PZ739_07500).
6) dTDP <=> dTTP. ATP + dTDP <=> ADP + dTTP (R02093, EC 2.7.4.6). Catalysed by nucleoside-diphosphate kinase: ndk.

Reaction sequence 25:
1) Betaine <=> N,N-Dimethylglycine. Betaine + NADH + H+ + Oxygen <=> N,N-Dimethylglycine + NAD+ + Formaldehyde + H2O (R13016, EC 1.14.13.251). Catalysed by glycine betaine monooxygenase A: gbcA (PZ739_01600), PZ739_14605; glycine betaine monooxygenase B: gbcB (PZ739_01605), PZ739_14610.
2) N,N-Dimethylglycine <=> Sarcosine. N,N-Dimethylglycine + 2 Oxidized ferredoxin + H2O <=> Sarcosine + Formaldehyde + 2 Reduced ferredoxin + 2 H+ (R13028, EC 1.5.7.3). Catalysed by N,N-dimethylglycine/sarcosine dehydrogenase: dgcA (PZ739_01575); N,N-dimethylglycine/sarcosine dehydrogenase ferredoxin subunit: dgcB (PZ739_01580).
3) Sarcosine <=> Glycine. Sarcosine + H2O + Oxygen <=> Glycine + Formaldehyde + Hydrogen peroxide (R00610, EC 1.5.3.1). Catalysed by sarcosine oxidase, subunit alpha: PZ739_01655, PZ739_17440; sarcosine oxidase, subunit beta: PZ739_01645, PZ739_17430; sarcosine oxidase, subunit delta: PZ739_01650, PZ739_17435; sarcosine oxidase, subunit gamma: soxG (PZ739_01660), PZ739_17445. Alternatively: Sarcosine + Tetrahydrofolate + Oxygen <=> Glycine + 5,10-Methylenetetrahydrofolate + Hydrogen peroxide (R12967, EC 1.5.3.24). Catalysed by sarcosine oxidase, subunit alpha: PZ739_01655, PZ739_17440; sarcosine oxidase, subunit beta: PZ739_01645, PZ739_17430; sarcosine oxidase, subunit delta: PZ739_01650, PZ739_17435; sarcosine oxidase, subunit gamma: soxG, PZ739_17445. Alternatively: Sarcosine + 2 Oxidized ferredoxin + H2O <=> Glycine + Formaldehyde + 2 Reduced ferredoxin + 2 H+ (R13029, EC 1.5.7.3). Catalysed by N,N-dimethylglycine/sarcosine dehydrogenase: dgcA; N,N-dimethylglycine/sarcosine dehydrogenase ferredoxin subunit: dgcB.
4) Glycine <=> L-Serine. 5,10-Methylenetetrahydrofolate + Glycine + H2O <=> Tetrahydrofolate + L-Serine (R00945, EC 2.1.2.1). Catalysed by glycine hydroxymethyltransferase: PZ739_01640, PZ739_03385, PZ739_16740.
5) L-Serine <=> Pyruvate. L-Serine <=> Pyruvate + Ammonia (R00220, EC 4.3.1.17, 4.3.1.19). Catalysed by L-serine dehydratase: PZ739_01515, PZ739_04875, PZ739_13585; threonine dehydratase: ilvA (PZ739_13445), PZ739_21090, ilvA (PZ739_26505); L-serine/L-threonine ammonia-lyase: PZ739_12835.

Reaction sequence 26:
1) D-Fructose 6-phosphate <=> D-Glucosamine 6-phosphate. L-Glutamine + D-Fructose 6-phosphate <=> L-Glutamate + D-Glucosamine 6-phosphate (R00768, EC 2.6.1.16). Catalysed by glutamine---fructose-6-phosphate transaminase (isomerizing): glmS (PZ739_27750).
2) D-Glucosamine 6-phosphate <=> alpha-D-Glucosamine 1-phosphate. alpha-D-Glucosamine 1-phosphate <=> D-Glucosamine 6-phosphate (R02060, EC 5.4.2.10). Catalysed by phosphoglucosamine mutase: glmM (PZ739_24280).
3) alpha-D-Glucosamine 1-phosphate <=> N-Acetyl-alpha-D-glucosamine 1-phosphate. Acetyl-CoA + alpha-D-Glucosamine 1-phosphate <=> CoA + N-Acetyl-alpha-D-glucosamine 1-phosphate (R05332, EC 2.3.1.157). Catalysed by bifunctional UDP-N-acetylglucosamine pyrophosphorylase / glucosamine-1-phosphate N-acetyltransferase: glmU (PZ739_27760).
4) N-Acetyl-alpha-D-glucosamine 1-phosphate <=> UDP-N-acetyl-alpha-D-glucosamine. UTP + N-Acetyl-alpha-D-glucosamine 1-phosphate <=> Diphosphate + UDP-N-acetyl-alpha-D-glucosamine (R00416, EC 2.7.7.23). Catalysed by bifunctional UDP-N-acetylglucosamine pyrophosphorylase / glucosamine-1-phosphate N-acetyltransferase: glmU.
5) UDP-N-acetyl-alpha-D-glucosamine <=> UDP-N-acetyl-3-(1-carboxyvinyl)-D-glucosamine. Phosphoenolpyruvate + UDP-N-acetyl-alpha-D-glucosamine <=> UDP-N-acetyl-3-(1-carboxyvinyl)-D-glucosamine + Orthophosphate (R00660, EC 2.5.1.7). Catalysed by UDP-N-acetylglucosamine 1-carboxyvinyltransferase: murA (PZ739_04770).
6) UDP-N-acetyl-3-(1-carboxyvinyl)-D-glucosamine <=> UDP-N-acetylmuramate. UDP-N-acetylmuramate + NAD+ <=> UDP-N-acetyl-3-(1-carboxyvinyl)-D-glucosamine + NADH + H+ (R03191, EC 1.3.1.98). Catalysed by UDP-N-acetylmuramate dehydrogenase: murB (PZ739_07425). Alternatively: UDP-N-acetylmuramate + NADP+ <=> UDP-N-acetyl-3-(1-carboxyvinyl)-D-glucosamine + NADPH + H+ (R03192, EC 1.3.1.98). Catalysed by UDP-N-acetylmuramate dehydrogenase: murB.

Reaction sequence 27:
1) Chorismate <=> Anthranilate. Chorismate + Ammonia <=> Anthranilate + Pyruvate + H2O (R00985, EC 4.1.3.27). Catalysed by anthranilate synthase component I: trpE (PZ739_02150); anthranilate synthase component II: PZ739_02160. Alternatively: Chorismate + L-Glutamine <=> Anthranilate + Pyruvate + L-Glutamate (R00986, EC 4.1.3.27). Catalysed by anthranilate synthase component I: trpE; anthranilate synthase component II: PZ739_02160.
2) Anthranilate <=> N-(5-Phospho-D-ribosyl)anthranilate. N-(5-Phospho-D-ribosyl)anthranilate + Diphosphate <=> Anthranilate + 5-Phospho-alpha-D-ribose 1-diphosphate (R01073, EC 2.4.2.18). Catalysed by anthranilate phosphoribosyltransferase: trpD (PZ739_02165).
3) N-(5-Phospho-D-ribosyl)anthranilate <=> 1-(2-Carboxyphenylamino)-1-deoxy-D-ribulose 5-phosphate (R03509, EC 5.3.1.24). Catalysed by phosphoribosylanthranilate isomerase: PZ739_07680.
4) 1-(2-Carboxyphenylamino)-1-deoxy-D-ribulose 5-phosphate <=> Indoleglycerol phosphate. 1-(2-Carboxyphenylamino)-1-deoxy-D-ribulose 5-phosphate <=> Indoleglycerol phosphate + CO2 + H2O (R03508, EC 4.1.1.48). Catalysed by indole-3-glycerol phosphate synthase: trpC (PZ739_02170).
5) Indoleglycerol phosphate <=> L-Tryptophan. L-Serine + Indoleglycerol phosphate <=> L-Tryptophan + D-Glyceraldehyde 3-phosphate + H2O (R02722, EC 4.2.1.20). Catalysed by tryptophan synthase alpha chain: trpA (PZ739_00175); tryptophan synthase beta chain: trpB (PZ739_00180).

Reaction sequence 28:
1) L-Glutamate <=> N-Acetyl-L-glutamate. Acetyl-CoA + L-Glutamate <=> CoA + N-Acetyl-L-glutamate (R00259, EC 2.3.1.1). Catalysed by glutamate N-acetyltransferase / amino-acid N-acetyltransferase: argJ (PZ739_23155); amino-acid N-acetyltransferase: argA (PZ739_26705).
2) N-Acetyl-L-glutamate <=> N-Acetyl-L-glutamate 5-phosphate. ATP + N-Acetyl-L-glutamate <=> ADP + N-Acetyl-L-glutamate 5-phosphate (R02649, EC 2.7.2.8). Catalysed by acetylglutamate kinase: argB (PZ739_27215).
3) N-Acetyl-L-glutamate 5-phosphate <=> N-Acetyl-L-glutamate 5-semialdehyde. N-Acetyl-L-glutamate 5-semialdehyde + Orthophosphate + NADP+ <=> N-Acetyl-L-glutamate 5-phosphate + NADPH + H+ (R03443, EC 1.2.1.38). Catalysed by N-acetyl-gamma-glutamyl-phosphate reductase: argC (PZ739_02220), argC (PZ739_16140).
4) N-Acetyl-L-glutamate 5-semialdehyde <=> N-Acetylornithine. N-Acetylornithine + 2-Oxoglutarate <=> N-Acetyl-L-glutamate 5-semialdehyde + L-Glutamate (R02283, EC 2.6.1.11). Catalysed by acetylornithine/N-succinyldiaminopimelate aminotransferase: PZ739_01920.
5) N-Acetylornithine <=> L-Ornithine. N-Acetylornithine + H2O <=> Acetate + L-Ornithine (R00669, EC 3.5.1.16). Catalysed by acetylornithine deacetylase: argE (PZ739_15785), argE (PZ739_26710). Alternatively: N-Acetylornithine + L-Glutamate <=> L-Ornithine + N-Acetyl-L-glutamate (R02282, EC 2.3.1.35). Catalysed by glutamate N-acetyltransferase / amino-acid N-acetyltransferase: argJ.

Reaction sequence 29:
1) Uracil <=> 5,6-Dihydrouracil. 5,6-Dihydrouracil + NAD+ <=> Uracil + NADH + H+ (R00977, EC 1.3.1.1). Catalysed by dihydropyrimidine dehydrogenase (NAD+) subunit PreT: PZ739_18865; dihydropyrimidine dehydrogenase (NAD+) subunit PreA: preA (PZ739_18870).
2) 5,6-Dihydrouracil <=> 3-Ureidopropionate. 5,6-Dihydrouracil + H2O <=> 3-Ureidopropionate (R02269, EC 3.5.2.2). Catalysed by dihydropyrimidinase: hydA (PZ739_18860).
3) 3-Ureidopropionate <=> beta-Alanine. 3-Ureidopropionate + H2O <=> beta-Alanine + CO2 + Ammonia (R00905, EC 3.5.1.6). Catalysed by beta-ureidopropionase / N-carbamoyl-L-amino-acid hydrolase: PZ739_18850.
4) New starting compound: Thymine <=> (R)-5,6-Dihydrothymine. (R)-5,6-Dihydrothymine + NAD+ <=> Thymine + NADH + H+ (R11026, EC 1.3.1.1). Catalysed by dihydropyrimidine dehydrogenase (NAD+) subunit PreT: PZ739_18865; dihydropyrimidine dehydrogenase (NAD+) subunit PreA: preA.
5) (R)-5,6-Dihydrothymine <=> (R)-3-Ureidoisobutyrate. (R)-5,6-Dihydrothymine + H2O <=> (R)-3-Ureidoisobutyrate (R03055, EC 3.5.2.2). Catalysed by dihydropyrimidinase: hydA.
6) (R)-3-Ureidoisobutyrate <=> (R)-3-Amino-2-methylpropanoate. (R)-3-Ureidoisobutyrate + H2O <=> (R)-3-Amino-2-methylpropanoate + CO2 + Ammonia (R04666, EC 3.5.1.6). Catalysed by beta-ureidopropionase / N-carbamoyl-L-amino-acid hydrolase: PZ739_18850.

Reaction sequence 30:
1) Acetyl-CoA + Oxaloacetate <=> Citrate. Reaction R00351 (gltA, prpC), as in step 1 of reaction sequence 3.
2) Citrate <=> cis-Aconitate. Reaction R01325 (acnA, acnB), as in step 2 of reaction sequence 3.
3) cis-Aconitate <=> Isocitrate. Reaction R01900 (acnA, acnB), as in step 2 of reaction sequence 3.
4) Isocitrate <=> Glyoxylate. Isocitrate <=> Succinate + Glyoxylate (R00479, EC 4.1.3.1). Catalysed by isocitrate/methylisocitrate lyase: aceA.
5) Acetyl-CoA + Glyoxylate <=> (S)-Malate. (S)-Malate + CoA <=> Acetyl-CoA + H2O + Glyoxylate (R00472, EC 2.3.3.9). Catalysed by malate synthase: PZ739_01830.
6) (S)-Malate <=> Oxaloacetate. Reaction R00342 (PZ739_03345), as in step 10 of reaction sequence 3.

Reaction sequence 31:
1) L-Aspartate <=> 4-Phospho-L-aspartate. Reaction R00480 (PZ739_20645), as in step 1 of reaction sequence 9.
2) 4-Phospho-L-aspartate <=> L-Aspartate 4-semialdehyde. Reaction R02291 (asd), as in step 2 of reaction sequence 9.
3) L-Aspartate 4-semialdehyde <=> L-Homoserine. L-Homoserine + NAD+ <=> L-Aspartate 4-semialdehyde + NADH + H+ (R01773, EC 1.1.1.3). Catalysed by homoserine dehydrogenase: PZ739_05345, PZ739_11045. Alternatively: L-Homoserine + NADP+ <=> L-Aspartate 4-semialdehyde + NADPH + H+ (R01775, EC 1.1.1.3). Catalysed by homoserine dehydrogenase: PZ739_05345, PZ739_11045.
4) L-Homoserine <=> O-Phospho-L-homoserine. ATP + L-Homoserine <=> ADP + O-Phospho-L-homoserine (R01771, EC 2.7.1.39). Catalysed by homoserine kinase type II: PZ739_00475.
5) O-Phospho-L-homoserine <=> L-Threonine. O-Phospho-L-homoserine + H2O <=> L-Threonine + Orthophosphate (R01466, EC 4.2.3.1). Catalysed by threonine synthase: thrC (PZ739_05350), thrC (PZ739_16710).

Reaction sequence 32 (genes listed for only part of it):
1) AMP <=> IMP. Reaction R00181.
2) IMP <=> Inosine. IMP + H2O <=> Inosine + Orthophosphate (R01126, EC 3.1.3.5, 3.1.3.-). Catalysed by 5'-nucleotidase: PZ739_17500, PZ739_22565; 5'/3'-nucleotidase: surE (PZ739_05800), surE (PZ739_10380); GMP/IMP 5'-nucleotidase: yrfG (PZ739_01270).
3) From the substrate of step 1: AMP <=> Adenosine. AMP + H2O <=> Adenosine + Orthophosphate (R00183, EC 3.1.3.5). Catalysed by 5'-nucleotidase: PZ739_17500, PZ739_22565; 5'/3'-nucleotidase: surE.
4) Adenosine <=> Inosine. Adenosine + H2O <=> Inosine + Ammonia (R01560, EC 3.5.4.4). Catalysed by purine-nucleoside/S-methyl-5'-thioadenosine phosphorylase / adenosine deaminase: pgeF (PZ739_03230).
5) Inosine <=> Hypoxanthine. Inosine + Orthophosphate <=> Hypoxanthine + alpha-D-Ribose 1-phosphate (R01863, EC 2.4.2.1). Catalysed by purine-nucleoside/S-methyl-5'-thioadenosine phosphorylase / adenosine deaminase: pgeF; purine/pyrimidine-nucleoside phosphorylase: PZ739_19760.
6) Hypoxanthine <=> Xanthine. Hypoxanthine + NAD+ + H2O <=> Xanthine + NADH + H+ (R01768, EC 1.17.1.4). Catalysed by xanthine dehydrogenase YagR molybdenum-binding subunit: PZ739_12245; xanthine dehydrogenase YagS FAD-binding subunit: PZ739_12250; xanthine dehydrogenase small subunit: xdhA (PZ739_19940); xanthine dehydrogenase large subunit: xdhB (PZ739_19945); xanthine dehydrogenase YagT iron-sulfur-binding subunit: PZ739_12255.
7) Xanthine <=> Urate. Xanthine + NAD+ + H2O <=> Urate + NADH + H+ (R02103, EC 1.17.1.4). Catalysed by xanthine dehydrogenase YagR molybdenum-binding subunit: PZ739_12245; xanthine dehydrogenase YagS FAD-binding subunit: PZ739_12250; xanthine dehydrogenase small subunit: xdhA; xanthine dehydrogenase large subunit: xdhB; xanthine dehydrogenase YagT iron-sulfur-binding subunit: PZ739_12255.

Reaction sequence 33:
1) IMP <=> Xanthosine 5'-phosphate. IMP + NAD+ + H2O <=> Xanthosine 5'-phosphate + NADH + H+ (R01130, EC 1.1.1.205). Catalysed by IMP dehydrogenase: guaB (PZ739_05095).
2) Xanthosine 5'-phosphate <=> GMP. ATP + Xanthosine 5'-phosphate + Ammonia <=> AMP + Diphosphate + GMP (R01230, EC 6.3.5.2). Catalysed by GMP synthase (glutamine-hydrolysing): guaA (PZ739_05100). Alternatively: ATP + Xanthosine 5'-phosphate + L-Glutamine + H2O <=> AMP + Diphosphate + GMP + L-Glutamate (R01231, EC 6.3.5.2). Catalysed by GMP synthase (glutamine-hydrolysing): guaA.
3) GMP <=> GDP. ATP + GMP <=> ADP + GDP (R00332, EC 2.7.4.8). Catalysed by guanylate kinase: gmk (PZ739_27240).
4) GDP <=> GTP. ATP + GDP <=> ADP + GTP (R00330, EC 2.7.4.6). Catalysed by nucleoside-diphosphate kinase: ndk.

Reaction sequence 34:
1) UMP <=> UDP. ATP + UMP <=> ADP + UDP (R00158, EC 2.7.4.22). Catalysed by uridylate kinase: pyrH (PZ739_05670).
2) UDP <=> UTP. ATP + UDP <=> ADP + UTP (R00156, EC 2.7.4.6). Catalysed by nucleoside-diphosphate kinase: ndk.
3) UTP <=> CTP. ATP + UTP + Ammonia <=> ADP + Orthophosphate + CTP (R00571, EC 6.3.4.2). Catalysed by CTP synthase: PZ739_05750. Alternatively: ATP + UTP + L-Glutamine + H2O <=> ADP + Orthophosphate + CTP + L-Glutamate (R00573, EC 6.3.4.2). Catalysed by CTP synthase: PZ739_05750.
4) CTP <=> CDP. ATP + CDP <=> ADP + CTP (R00570, EC 2.7.4.6). Catalysed by nucleoside-diphosphate kinase: ndk.

Reaction sequence 35:
1) Sedoheptulose 7-phosphate <=> D-glycero-beta-D-manno-Heptose 7-phosphate (R05645, EC 5.3.1.28). Catalysed by D-sedoheptulose 7-phosphate isomerase: PZ739_23270.
2) D-glycero-beta-D-manno-Heptose 7-phosphate <=> D-glycero-beta-D-manno-Heptose 1,7-bisphosphate. ATP + D-glycero-beta-D-manno-Heptose 7-phosphate <=> ADP + D-glycero-beta-D-manno-Heptose 1,7-bisphosphate (R05646, EC 2.7.1.167). Catalysed by D-beta-D-heptose 7-phosphate kinase / D-beta-D-heptose 1-phosphate adenosyltransferase: hldE (PZ739_25350).
3) D-glycero-beta-D-manno-Heptose 1,7-bisphosphate <=> D-glycero-beta-D-manno-Heptose 1-phosphate. D-glycero-beta-D-manno-Heptose 1,7-bisphosphate + H2O <=> D-glycero-beta-D-manno-Heptose 1-phosphate + Orthophosphate (R05647, EC 3.1.3.82). Catalysed by D-glycero-D-manno-heptose 1,7-bisphosphate phosphatase: gmhB (PZ739_00070).
4) D-glycero-beta-D-manno-Heptose 1-phosphate <=> ADP-D-glycero-beta-D-manno-heptose. ATP + D-glycero-beta-D-manno-Heptose 1-phosphate <=> Diphosphate + ADP-D-glycero-beta-D-manno-heptose (R05644, EC 2.7.7.70). Catalysed by D-beta-D-heptose 7-phosphate kinase / D-beta-D-heptose 1-phosphate adenosyltransferase: hldE.
5) ADP-D-glycero-beta-D-manno-heptose <=> ADP-L-glycero-beta-D-manno-heptose (R05176, EC 5.1.3.20). Catalysed by ADP-L-glycero-D-manno-heptose 6-epimerase: rfaD (PZ739_14340).

Reaction sequence 36:
1) L-Tyrosine <=> 3-(4-Hydroxyphenyl)pyruvate. L-Tyrosine + 2-Oxoglutarate <=> 3-(4-Hydroxyphenyl)pyruvate + L-Glutamate (R00734, EC 2.6.1.1, 2.6.1.57, 2.6.1.9). Catalysed by aspartate aminotransferase: PZ739_10955, PZ739_14595; histidinol-phosphate aminotransferase: hisC; aromatic-amino-acid transaminase: PZ739_07545, PZ739_15880.
2) 3-(4-Hydroxyphenyl)pyruvate <=> Homogentisate. 3-(4-Hydroxyphenyl)pyruvate + Oxygen <=> Homogentisate + CO2 (R02521, EC 1.13.11.27). Catalysed by 4-hydroxyphenylpyruvate dioxygenase: hppD (PZ739_14985).
3) Homogentisate <=> 4-Maleylacetoacetate. Homogentisate + Oxygen <=> 4-Maleylacetoacetate (R02519, EC 1.13.11.5). Catalysed by homogentisate 1,2-dioxygenase: hmgA (PZ739_23680).
4) 4-Maleylacetoacetate <=> 4-Fumarylacetoacetate (R03181, EC 5.2.1.2). Catalysed by maleylacetoacetate isomerase: maiA (PZ739_23670).
5) 4-Fumarylacetoacetate <=> Acetoacetate + Fumarate. Acetoacetate + Fumarate <=> 4-Fumarylacetoacetate + H2O (R01364, EC 3.7.1.2). Catalysed by fumarylacetoacetase: fahA (PZ739_23675).

Reaction sequence 37:
1) L-Histidine <=> Urocanate. L-Histidine <=> Urocanate + Ammonia (R01168, EC 4.3.1.3). Catalysed by histidine ammonia-lyase: hutH (PZ739_25865).
2) Urocanate <=> 4-Imidazolone-5-propanoate. 4-Imidazolone-5-propanoate <=> Urocanate + H2O (R02914, EC 4.2.1.49). Catalysed by urocanate hydratase: hutU (PZ739_25870).
3) 4-Imidazolone-5-propanoate <=> N-Formimino-L-glutamate. 4-Imidazolone-5-propanoate + H2O <=> N-Formimino-L-glutamate (R02288, EC 3.5.2.7). Catalysed by imidazolonepropionase: hutI (PZ739_25855).
4) N-Formimino-L-glutamate <=> N-Formyl-L-glutamate. N-Formimino-L-glutamate + H2O <=> N-Formyl-L-glutamate + Ammonia (R02286, EC 3.5.3.13). Catalysed by formimidoylglutamate deiminase: PZ739_25885.
5) N-Formyl-L-glutamate <=> L-Glutamate. N-Formyl-L-glutamate + H2O <=> Formate + L-Glutamate (R00525, EC 3.5.1.68). Catalysed by N-formylglutamate deformylase: hutG (PZ739_25850).

Reaction sequence 38:
1) L-Aspartate <=> Iminoaspartate. L-Aspartate + Oxygen <=> Iminoaspartate + Hydrogen peroxide (R00481, EC 1.4.3.16). Catalysed by L-aspartate oxidase: nadB (PZ739_22505).
2) Iminoaspartate <=> Quinolinate. Quinolinate + 2 H2O + Orthophosphate <=> Iminoaspartate + Glycerone phosphate (R04292, EC 2.5.1.72). Catalysed by quinolinate synthase: nadA (PZ739_21540).
3) Quinolinate <=> Nicotinate D-ribonucleotide. Nicotinate D-ribonucleotide + Diphosphate + CO2 <=> Quinolinate + 5-Phospho-alpha-D-ribose 1-diphosphate (R03348, EC 2.4.2.19). Catalysed by nicotinate-nucleotide pyrophosphorylase (carboxylating): nadC (PZ739_03975).
4) Nicotinate D-ribonucleotide <=> Deamino-NAD+. ATP + Nicotinate D-ribonucleotide <=> Diphosphate + Deamino-NAD+ (R03005, EC 2.7.7.18). Catalysed by nicotinate-nucleotide adenylyltransferase: nadD (PZ739_24755).
5) Deamino-NAD+ <=> NAD+. ATP + Deamino-NAD+ + Ammonia <=> AMP + Diphosphate + NAD+ (R00189, EC 6.3.1.5). Catalysed by NAD+ synthase: nadE (PZ739_25060).

Reaction sequence 39:
1) Pantothenate <=> D-4'-Phosphopantothenate. ATP + Pantothenate <=> ADP + D-4'-Phosphopantothenate (R03018, EC 2.7.1.33). Catalysed by type III pantothenate kinase: PZ739_02265.
2) D-4'-Phosphopantothenate <=> (R)-4'-Phosphopantothenoyl-L-cysteine. CTP + D-4'-Phosphopantothenate + L-Cysteine <=> CMP + Diphosphate + (R)-4'-Phosphopantothenoyl-L-cysteine (R04231, EC 6.3.2.5). Catalysed by phosphopantothenoylcysteine decarboxylase / phosphopantothenate---cysteine ligase: coaBC (PZ739_27200).
3) (R)-4'-Phosphopantothenoyl-L-cysteine <=> Pantetheine 4'-phosphate. (R)-4'-Phosphopantothenoyl-L-cysteine <=> Pantetheine 4'-phosphate + CO2 (R03269, EC 4.1.1.36). Catalysed by phosphopantothenoylcysteine decarboxylase / phosphopantothenate---cysteine ligase: coaBC.
4) Pantetheine 4'-phosphate <=> Dephospho-CoA. ATP + Pantetheine 4'-phosphate <=> Diphosphate + Dephospho-CoA (R03035, EC 2.7.7.3). Catalysed by pantetheine-phosphate adenylyltransferase: coaD (PZ739_26365).

Name of this pathway: Metabolic pathways - Pseudomonas kermanshahensis
KEGG pathway pkm01100
